Alanine and aspartate metabolism in Enterococcus faecium DO
Subsystem of AGORA2 Enterococcus faecium DO, a genome-scale metabolic model of Enterococcus faecium DO, version 2.01. It holds 3 reactions and 4 genes.

1. D-alanine--D-alanine ligase (EC 6.3.2.4) (ALAALA)
   2 D-alanine + ATP → ADP + D-Alanyl-D-alanine + H+ + phosphate  (cytosol)

2. L-Asparagine Amidohydrolase / Cyanoamino Acid Metabolism / Nitrogen Metabolism Ec:3.5.1.1 Ec:3.5.1.38 (r0127)
   L-asparagine + H2O → L-aspartate + Ammonium  (cytosol)
   Genes: EFAEDRAFT_RS07185

3. Aspartate Transaminase (ASPTA), EC 2.6.1.1
   2-Oxoglutarate + L-aspartate ⇌ L-glutamate + Oxaloacetate  (cytosol)
   Genes: EFAEDRAFT_RS02760 or EFAEDRAFT_RS09435 or EFAEDRAFT_RS03865